One subsystem of Model Exported from COBRA Toolbox (emilpaulitz/PCM), a genome-scale metabolic model of an organism or community that the file does not name: 6 reactions and 5 genes.

- H2O, water + 2 Adenosine 5-triphosphate + Glutamine + Bicarbonate → 2 Adenosine 5-diphosphate + Orthophosphate + Glutamate + 2 H+, proton + Carbamoyl phosphate in the chloroplast. CBP synthase (EC 6.3.5.5), encoded by ATws_4_1G36770 and ATws_4_3G36590. KEGG R00575.
- L-Arginine + 2 H+, proton + Fumarate → N-(L-Arginino)succinate in the chloroplast. 2-(Nomega-L-arginino)succinate arginine-lyase (fumarate-forming) (reversible) (EC 4.3.2.1), encoded by ATws_4_5G19130.
- N-(L-Arginino)succinate → L-Arginine + 2 H+, proton + Fumarate in the chloroplast. 2-(Nomega-L-arginino)succinate arginine-lyase (fumarate-forming) (EC 4.3.2.1), encoded by ATws_4_5G19130.
- L-Ornithine + Carbamoyl phosphate → Orthophosphate + L-Citrulline in the chloroplast. Carbamoyl-phosphate:L-ornithine carbamoyltransferase (EC 2.1.3.3), encoded by ATws_4_1G68000.
- Orthophosphate + L-Citrulline → L-Ornithine + Carbamoyl phosphate in the chloroplast. Carbamoyl-phosphate:L-ornithine carbamoyltransferase (reversible) (EC 2.1.3.3), encoded by ATws_4_1G68000.
- Adenosine 5-triphosphate + Aspartate + L-Citrulline → Adenosine 5-monophosphate + Diphosphate, Pyrophosphate + N-(L-Arginino)succinate in the chloroplast. L-Citrulline:L-aspartate ligase (AMP-forming) (EC 6.3.4.5), encoded by ATws_4_4G32010.

Genes: ATws_4_1G36770, ATws_4_3G36590, ATws_4_5G19130, ATws_4_1G68000, ATws_4_4G32010

Subsystem: MetaCyc:L-arginine biosynthesis I (via L-ornithine)